Exchange/demand reaction in Staphylococcus saprophyticus subsp saprophyticus ATCC 15305
Subsystem of AGORA2 Staphylococcus saprophyticus subsp saprophyticus ATCC 15305, a genome-scale metabolic model of Staphylococcus saprophyticus subsp saprophyticus ATCC 15305, version 2.01. It holds 168 reactions and 110 genes.

1. Demand for ATP, Cytosolic
   ATP + Water -> ADP + proton + hydrogenphosphate  (cytosol)
   MetaNetX MNXR892

2. DNA replication
   -> DNA replication  (cytosol)
   Genes: g.966.peg.167 and g.966.peg.2361 and g.966.peg.1105 and unknown gene and g.966.peg.55 and (g.966.peg.800 or g.966.peg.2190) and g.966.peg.329 and g.966.peg.2403 and g.966.peg.525 and (g.966.peg.2116 or g.966.peg.1057) and g.966.peg.2072 and g.966.peg.720 and g.966.peg.256 and unknown gene and g.966.peg.1650 and g.966.peg.1668 and g.966.peg.648 and g.966.peg.718 and unknown gene and g.966.peg.199 and g.966.peg.781 and g.966.peg.1206 and g.966.peg.79

3. Protein biosynthesis
   -> Protein biosynthesis  (cytosol)
   Genes: g.966.peg.2407 and g.966.peg.2288 and g.966.peg.2321 and g.966.peg.2167 and g.966.peg.1131 and g.966.peg.524 and g.966.peg.192 and g.966.peg.2088 and g.966.peg.1320 and g.966.peg.382 and g.966.peg.1840 and g.966.peg.119 and unknown gene and g.966.peg.2463 and g.966.peg.2347 and unknown gene and (g.966.peg.145 or g.966.peg.1284 or g.966.peg.917) and g.966.peg.2057 and g.966.peg.562 and g.966.peg.1179 and g.966.peg.2292 and g.966.peg.619 and g.966.peg.1071 and g.966.peg.903 and g.966.peg.458 and g.966.peg.1777 and g.966.peg.2474 and g.966.peg.575 and g.966.peg.433 and g.966.peg.989 and g.966.peg.2011 and g.966.peg.111 and g.966.peg.234 and g.966.peg.1180 and g.966.peg.1607 and g.966.peg.555 and g.966.peg.2162 and g.966.peg.2010 and g.966.peg.2241 and g.966.peg.586 and g.966.peg.113 and g.966.peg.521 and g.966.peg.2406 and g.966.peg.1782 and g.966.peg.854 and g.966.peg.2365 and g.966.peg.2210 and g.966.peg.2468 and g.966.peg.2417 and g.966.peg.1228 and g.966.peg.2175 and g.966.peg.1195 and g.966.peg.2012 and g.966.peg.2328 and g.966.peg.746 and unknown gene and g.966.peg.984 and g.966.peg.1451 and g.966.peg.343 and g.966.peg.2379 and g.966.peg.2233 and g.966.peg.2102 and g.966.peg.896 and g.966.peg.2476 and g.966.peg.1232 and (g.966.peg.2223 or g.966.peg.3) and g.966.peg.2191 and g.966.peg.2192 and g.966.peg.2014 and g.966.peg.1304 and g.966.peg.2367 and g.966.peg.247 and g.966.peg.2401 and g.966.peg.315 and g.966.peg.687 and g.966.peg.169 and g.966.peg.509

4. RNA transcription
   -> RNA transcription  (cytosol)
   Genes: g.966.peg.2287 and g.966.peg.1148 and g.966.peg.95 and g.966.peg.589 and g.966.peg.355 and g.966.peg.1389 and g.966.peg.1074 and g.966.peg.265 and g.966.peg.1532 and unknown genes and g.966.peg.1295 and g.966.peg.782

Boundary reactions, cytosol, leaves the system: 5-Methylthio-D-ribose; Hydroquinone; Sodium; L-homocysteine; teichuronic acid (GlcA + GalNac, 45 repeating unit); [ThiS protein].

Boundary reactions, cytosol, both ways: 4,5-dihydroxy-2,3-pentanedione; Produced biomass; Peptidoglycan polymer (n-1 subunits); Thiocarboxy-[ThiS protein].

Boundary reactions, extracellular space, both ways: 1,2-Diacyl-sn-glycerol (dioctadecanoyl, n-C18:0); meso-2,6-Diaminoheptanedioate; 3-methyl-2-oxopentanoate; 4-Aminobenzoate; 4-Amino-5-hydroxymethyl-2-methylpyrimidine; 4-hydroxybenzoate; 5-Aminosalicylic Acid (Mesalamine); 7-Aminoclonazepam; Acetate; N-Acetyl-5-Aminosalicylic Acid; N-acetyl-D-glucosamine; N-Acetylisoniazid; N-acetylneuraminate; (R)-Acetoin; Adenosine; Adenosylcobalamin; D-alanine; L-alanine; L-alanyl-L-aspartate; L-alanyl-L-glutamine; L-alanyl-L-glutamate; L-alanylglycine; L-alanyl-L-histidine; L-alanyl-L-leucine; L-alanyl-L-threonine; 7-Amino Nitrozepam; Arbutin; L-arginine; Arsenobetaine; L-asparagine; arsenite; arsenate; Biotin; benzoate; Benzamide; calcium(2+); Cadmium; cellobiose; L-cysteinylglycine; Chloramphenicol; Choline; Choline sulfate; Citrate; Chloride; Carbon dioxide; Co2+; L-Carnitine; crotonobetaine; Cu2+; L-cysteine; Cytidine; Clonazepam; 2-deoxyadenosine; Deoxycytidine; Gemcitabine; 2,2-Difluorodeoxyuridine; Deoxyguanosine; Deoxyinosine; 2-deoxy-D-ribose; Deoxyuridine; Fe3+; Ferrichrome; Folate; Formate; D-Fructose; D-Galactose; galactitol; D-Glucosamine; gamma-butyrobetaine; D-glucose; D-gluconate; L-glutamate; Glycine; Glycyl-L-asparagine; Glycyl-L-aspartate; glycine betaine; Glycerol; Gly-Cys; Glycyl-L-glutamine; Glycyl-L-glutamate; Glycylleucine; Glycyl-L-methionine; Glycylphenylalanine; Glycylproline; Glycyl-L-tyrosine; Guanine; proton; Water; Hg2+; L-histidine; L-isoleucine; myo-inositol; Inosine; Isoniazid; potassium; L-lactate; Lactulose; Lactose; L-leucine; L-lysine; Maltose; D-Mannose; Melibiose; D-Methionine; L-methionine; L-methionyl-L-alanine; L-Methionine Sulfoxide; magnesium; Mn2+; D-Mannitol; Menaquinone 8; Sodium; Nicotinate; Nitrosochloramphenicol; Ammonium; Nitrite; Nitrazepam, Benzalin, Neozepam; O2; octadecanoate (n-C18:0); Ornithine; oxalate(2-); Lead; L-phenylalanine; Protoheme; hydrogenphosphate; (R)-Pantothenate; Diphosphate; L-proline; Putrescine; Pyridoxamine; Pyridoxal; Pyridoxine; R406; R788 (Fostamatinib); D-ribose; Riboflavin; Salicin; D-glucitol; D-serine; L-serine; sulfate; Spermidine; Succinate; Sucrose; Thiamin; Thymidine; Trehalose; uracil; Urea; Uridine.

Boundary reactions, extracellular space, both ways: L-valine; Xanthine; aldehydo-D-xylose; Zinc.

Genes: g.966.peg.167, g.966.peg.2361, g.966.peg.1105, g.966.peg.55, g.966.peg.800, g.966.peg.2190, g.966.peg.329, g.966.peg.2403, g.966.peg.525, g.966.peg.2116, g.966.peg.1057, g.966.peg.2072, g.966.peg.720, g.966.peg.256, g.966.peg.1650, g.966.peg.1668, g.966.peg.648, g.966.peg.718, g.966.peg.199, g.966.peg.781, g.966.peg.1206, g.966.peg.79, g.966.peg.2407, g.966.peg.2288, g.966.peg.2321, g.966.peg.2167, g.966.peg.1131, g.966.peg.524, g.966.peg.192, g.966.peg.2088, g.966.peg.1320, g.966.peg.382, g.966.peg.1840, g.966.peg.119, g.966.peg.2463, g.966.peg.2347, g.966.peg.145, g.966.peg.1284, g.966.peg.917, g.966.peg.2057, g.966.peg.562, g.966.peg.1179, g.966.peg.2292, g.966.peg.619, g.966.peg.1071, g.966.peg.903, g.966.peg.458, g.966.peg.1777, g.966.peg.2474, g.966.peg.575, g.966.peg.433, g.966.peg.989, g.966.peg.2011, g.966.peg.111, g.966.peg.234, g.966.peg.1180, g.966.peg.1607, g.966.peg.555, g.966.peg.2162, g.966.peg.2010, g.966.peg.2241, g.966.peg.586, g.966.peg.113, g.966.peg.521, g.966.peg.2406, g.966.peg.1782, g.966.peg.854, g.966.peg.2365, g.966.peg.2210, g.966.peg.2468, g.966.peg.2417, g.966.peg.1228, g.966.peg.2175, g.966.peg.1195, g.966.peg.2012, g.966.peg.2328, g.966.peg.746, g.966.peg.984, g.966.peg.1451, g.966.peg.343, g.966.peg.2379, g.966.peg.2233, g.966.peg.2102, g.966.peg.896, g.966.peg.2476, g.966.peg.1232, g.966.peg.2223, g.966.peg.3, g.966.peg.2191, g.966.peg.2192, g.966.peg.2014, g.966.peg.1304, g.966.peg.2367, g.966.peg.247, g.966.peg.2401, g.966.peg.315, g.966.peg.687, g.966.peg.169, g.966.peg.509, g.966.peg.2287, g.966.peg.1148, g.966.peg.95, g.966.peg.589, g.966.peg.355, g.966.peg.1389, g.966.peg.1074, g.966.peg.265, g.966.peg.1532, g.966.peg.1295, g.966.peg.782